Glyoxylate and dicarboxylate metabolism in an organism or community that the file does not name
Subsystem of P3_G1 (Mvgnu/glyclact), a genome-scale metabolic model of an organism or community that the file does not name. It holds 3 reactions and 2 genes.
The model file names no subsystems; reactions are grouped by the subsystem or pathway that their identifiers have in BiGG, VMH, KEGG or MetaCyc, so a group may be only a fragment of its pathway.

reaction | equation | compartment | EC | gene rule | PMID
GLYCTO1: Glycolate oxidase | Glycolate + O2 → Glyoxylate + Hydrogen peroxide | cytosol | 1.1.3.15 | GNFGEFAM_01071 | -
GLXO1: Glyoxylate oxidase | Glyoxylate + H2O + NAD+ → 2 H+ + NADH + Oxalate | cytosol | - | - | -
HBCHLR: (3R)-3-Hydroxybutanoyl-CoA hydro-lyase | (R)-3-Hydroxybutyryl-CoA ⇌ Crotonoyl-CoA + H2O | cytosol | 4.2.1.55 | GNFGEFAM_01545 | -

Genes: GNFGEFAM_01071, GNFGEFAM_01545